One subsystem of Clostridium_ramosum (ChildrenGutMicrobialGEMs), a genome-scale metabolic model of an organism that the file does not name: 4 reactions.

1. D-mannonate hydro-lyase, EC 4.2.1.8
   D-Mannonate -> H2O + 2-keto-3-deoxygluconate  (cytosol)

2. L-Arabitol:NADP+ 1-oxidoreductase, EC 1.1.1.21
   NADP + L-Lyxitol <-> H+ + NADPH + L-Arabinose  (cytosol)

3. UTP:alpha-D-glucose-1-phosphate uridylyltransferase, EC 2.7.7.9
   Glucose-1-phosphate + UTP <-> PPi + UDP-glucose  (cytosol)

4. UDPglucose:NAD+ oxidoreductase, EC 1.1.1.22
   H2O + UDP-glucose + 2 NAD <-> 3 H+ + 2 NADH + UDPglucuronate  (cytosol)

Subsystem: Pentose and glucuronate interconversions